Cardiolipin Biosynthesis CL(i-12:0/18:0/i-18:0/a-21:0) (SMP0697646)

Organism: Rattus norvegicus
Category: Metabolite Pathway / Metabolic
Propagated by homology from SMP0239983

Description
Cardiolipin (CL) is an important component of the inner mitochondrial membrane where it constitutes about 20% of the total lipid composition. It is essential for the optimal function of numerous enzymes that are involved in mitochondrial energy metabolism (Wikipedia). Cardiolipin biosynthesis occurs mainly in the mitochondria, but there also exists an alternative synthesis route for CDP-diacylglycerol that takes place in the endoplasmic reticulum. This second route may supplement this pathway. All membrane-localized enzymes are coloured dark green in the image. First, dihydroxyacetone phosphate (or glycerone phosphate) from glycolysis is used by the cytosolic enzyme glycerol-3-phosphate dehydrogenase [NAD(+)] to synthesize sn-glycerol 3-phosphate. Second, the mitochondrial outer membrane enzyme glycerol-3-phosphate acyltransferase esterifies an acyl-group to the sn-1 position of sn-glycerol 3-phosphate to form 1-acyl-sn-glycerol 3-phosphate (lysophosphatidic acid or LPA). Third, the enzyme 1-acyl-sn-glycerol-3-phosphate acyltransferase converts LPA into phosphatidic acid (PA or 1,2-diacyl-sn-glycerol 3-phosphate) by esterifying an acyl-group to the sn-2 position of the glycerol backbone. PA is then transferred to the inner mitochondrial membrane to continue cardiolipin synthesis. Fourth, magnesium-dependent phosphatidate cytidylyltransferase catalyzes the conversion of PA into CDP-diacylglycerol. Fifth, CDP-diacylglycerol--glycerol-3-phosphate 3-phosphatidyltransferase synthesizes phosphatidylglycerophosphate (PGP). Sixth, phosphatidylglycerophosphatase and protein-tyrosine phosphatase dephosphorylates PGP to form phosphatidylglycerol (PG). Last, cardiolipin synthase catalyzes the synthesis of cardiolipin by transferring a phosphatidyl group from a second CDP-diacylglycerol to PG. It requires a divalent metal cation cofactor.

References
PMID 15057822, PMID 22673903, PMID 15489334, PMID 15632090